Lactobacillus brevis strain JK09-- (Tjmoutinho/Lactobacillus): Glutathione metabolism
Organism: Levilactobacillus brevis
5 reactions and 6 genes.
The model file names no subsystems; reactions are grouped by the subsystem or pathway that their identifiers have in BiGG, VMH, KEGG or MetaCyc, so a group may be only a fragment of its pathway.

- H2O + Cys-Gly ⇌ Glycine + L-Cysteine in the cytosol. L-cysteinylglycine dipeptidase (EC 3.4.11.1, 3.4.11.2, 3.4.11.23), encoded by (1580_._132_._peg_._1308 or 1580_._132_._peg_._298) or 1580_._132_._peg_._1744.
- ATP + L-Glutamate + L-Cysteine → ADP + Phosphate + H+ + gamma-Glutamylcysteine in the cytosol. L-Glutamate:L-cysteine gamma-ligase (ADP-forming) (EC 6.3.2.2), encoded by 1580_._132_._peg_._2189.
- L-Glutamate + Cys-Gly → H2O + GSH in the cytosol. glutathione gamma-glutamylaminopeptidase (EC 2.3.2.2, 3.4.19.13), no gene assigned.
- H2O2 + 2 GSH → 2 H2O + Oxidized glutathione in the cytosol. Glutathione:hydrogen-peroxide oxidoreductase (EC 1.11.1.9), encoded by 1580_._132_._peg_._294 or 1580_._132_._peg_._294.
- 2 GSH + H2S2O3 ⇌ H+ + Sulfite + Oxidized glutathione + H2S in the cytosol. Thiosulfate:thiol sulfurtransferase (EC 2.8.1.3), encoded by 1580_._132_._peg_._1138.

Genes: 1580_._132_._peg_._2189, 1580_._132_._peg_._1308, 1580_._132_._peg_._298, 1580_._132_._peg_._1744, 1580_._132_._peg_._294, 1580_._132_._peg_._1138